Chlorocyclohexane and chlorobenzene degradation in Synechococcus sp. (strain ATCC 27167 / PCC 6312)
Subsystem of Path2Models BMID000000142691, a genome-scale metabolic model of Synechococcus sp. (strain ATCC 27167 / PCC 6312). It holds 6 reactions and 1 gene.
The model assigns no subsystems; reactions are grouped by the KEGG pathway of their KEGG reaction, so a group may be only a fragment of its pathway. Arrows are two-way because the pipeline did not curate directions.

- H2O + trans-dienelactone <=> H(+) + maleylacetate in the intracellular. 4-carboxymethylenebut-2-en-4-olide lactonohydrolase (EC 3.1.1.45), encoded by Syn6312_3667.
- H2O + 4-carboxylatomethylenebut-2-en-4-olide <=> H(+) + maleylacetate in the intracellular. 4-Carboxymethylenebut-2-en-4-olide lactonohydrolase (EC 3.1.1.45), encoded by Syn6312_3667.
- H2O + 2,5-dichloro-trans-dienelactone <=> H(+) + 2,5-dichloro-4-oxohex-2-enedioate(2-) in the intracellular. 4-carboxymethylenebut-2-en-4-olide lactonohydrolase (EC 3.1.1.45), encoded by Syn6312_3667.
- H2O + cis-2-chloro-4-carboxylatomethylenebut-2-en-1,4-olide <=> H(+) + 2-chloromaleylacetate in the intracellular. R05511 (EC 3.1.1.45), encoded by Syn6312_3667.
- H2O + protoanemonin <=> H(+) + cis-Acetylacrylate in the intracellular. Protoanemonin lactonohydrolase (EC 3.1.1.45), encoded by Syn6312_3667.
- H2O + 2,3,5-Trichlorodienelactone <=> H(+) + 2,3,5-trichloromaleylacetic acid in the intracellular. 2,3,5-trichlorodienelactone lactonohydrolase (EC 3.1.1.45), encoded by Syn6312_3667.